One subsystem of AGORA2 Escherichia coli EC4421, a genome-scale metabolic model of Escherichia coli EC4421, version 2.01: 17 reactions and 21 genes.

reaction | equation | compartment | EC | gene rule | PMID
ATP phosphoribosyltransferase | ATP + 5-Phospho-alpha-D-ribose 1-diphosphate → Diphosphate + 1-(5-Phosphoribosyl)-ATP | cytosol | 2.4.2.17 | 1005527.3.2547_1.peg | -
phosphoribosyl-ATP pyrophosphatase | H2O + 1-(5-Phosphoribosyl)-ATP → H+ + Diphosphate + 1-(5-Phosphoribosyl)-AMP | cytosol | 3.6.1.31 | 1005527.3.2554_5_4.peg | -
phosphoribosyl-AMP cyclohydrolase | H2O + 1-(5-Phosphoribosyl)-AMP → 1-(5-Phosphoribosyl)-5-[(5-phosphoribosylamino)methylideneamino]imidazole-4-carboxamide | cytosol | 3.5.4.19 | 1005527.3.2554_5_4.peg | -
1-(5-phosphoribosyl)-5-[(5-phosphoribosylamino)methylideneamino)imidazole-4-carboxamide isomerase | 1-(5-Phosphoribosyl)-5-[(5-phosphoribosylamino)methylideneamino]imidazole-4-carboxamide ⇌ 5-[(5-phospho-1-deoxyribulos-1-ylamino)methylideneamino]-1-(5-phosphoribosyl)imidazole-4-carboxamide | cytosol | 5.3.1.16 | 1005527.3.2552_6.peg | -
Imidazole-glycerol-3-phosphate synthase | L-glutamine + 5-[(5-phospho-1-deoxyribulos-1-ylamino)methylideneamino]-1-(5-phosphoribosyl)imidazole-4-carboxamide → 5-Amino-1-(5-Phospho-D-ribosyl)imidazole-4-carboxamide + D-erythro-1-(Imidazol-4-yl)glycerol 3-phosphate + L-glutamate + H+ | cytosol | 2.4.2.- | 1005527.3.2551_7.peg | -
imidazoleglycerol-phosphate dehydratase | D-erythro-1-(Imidazol-4-yl)glycerol 3-phosphate → H2O + 3-(Imidazol-4-yl)-2-oxopropyl phosphate | cytosol | 4.2.1.19 | 1005527.3.2550_11_8.peg | -
Histidinol-phosphate aminotransferase (EC 2.6.1.9) | 2-Oxoglutarate + L-Histidinol phosphate ⇌ L-glutamate + 3-(Imidazol-4-yl)-2-oxopropyl phosphate | cytosol | 2.6.1.9 | 1005527.3.2549_9.peg | -
formimidoylglutamase | N-Formimidoyl-L-glutamate + H2O + H+ → Formamide + L-glutamate | cytosol | 3.5.3.8 | ECEC4421_RS02415 | -
histidinol-phosphatase | H2O + L-Histidinol phosphate → L-Histidinol + phosphate | cytosol | 3.1.3.15 | 1005527.3.2550_11_8.peg | -
histidinol dehydrogenase | H2O + L-Histidinol + 2 NAD+ → 3 H+ + L-histidine + 2 NADH | cytosol | 1.1.1.23 | 1005527.3.2548_15.peg | -
Histidase | L-histidine → Ammonium + Urocanate | cytosol | 4.3.1.3 | ECEC4421_RS28920 or WP_001301840.1 | -
Histidine Decarboxylase | H+ + L-histidine → CO2 + Histamine | cytosol | 4.1.1.22, 4.1.1.28 | WP_001005582.1 or ECEC4421_RS02650 | -
L-histidinol:NAD+ oxidoreductase | L-Histidinol + NAD+ ⇌ H+ + L-Histidinal + NADH | cytosol | - | (ECEC4421_RS12465 or WP_001302028.1) or (WP_001302028.1 or ECEC4421_RS12465) | -
L-histidinal:NAD+ oxidoreductase | H2O + L-Histidinal + NAD+ → 2 H+ + L-histidine + NADH | cytosol | - | (WP_001302028.1 or ECEC4421_RS12465) or (WP_001302028.1 or ECEC4421_RS12465) | -
Imidazole Acetaldeyde Dehydrogenase | H2O + imidazole-4-acetaldehyde + NAD+ → 2 H+ + imidazol-4-ylacetate + NADH | cytosol | 1.2.1.3 | WP_000115947.1 or WP_001459360.1 or WP_001301920.1 or WP_000153502.1 or WP_000048659.1 | -
iad[c] amidohydrolase | H2O + Indole-3-acetamide → indole-3-acetate + Ammonium | cytosol | 3.5.1.4 | ECEC4421_RS23655 | -
N-Formyl-L-aspartate amidohydrolase | H2O + N-Formyl-L-aspartate ⇌ L-aspartate + Formate | cytosol | - | ECEC4421_RS13955 | -

Subsystem: Histidine metabolism